Glutathione metabolism in Cupriavidus gilardii
Subsystem of 82541.19 (emmamglass/ProbioticsAndWomensHealth), a genome-scale metabolic model of Cupriavidus gilardii. It holds 12 reactions and 26 genes.
The model file names no subsystems; reactions are grouped by the subsystem or pathway that their identifiers have in BiGG, VMH, KEGG or MetaCyc, so a group may be only a fragment of its pathway.
The model names genes by KEGG entries, such as cgd:CR3_2246. These are probably homologs, not this organism's own genes.

1. Isocitrate Dehydrogenase (Nadp+), EC 1.1.1.42
   NADP + Isocitrate -> NADPH + CO2 + 2-Oxoglutarate  (cytosol)
   Genes: cgd:CR3_2246

2. (5-Glutamyl)-peptide:amino-acid 5-glutamyltransferase, EC 2.3.2.2
   R-S-Glutathione + H2O <-> R-S-Cysteinylglycine + L-Glutamate  (cytosol)
   Genes: reh:H16_A0784 or cgd:CR3_4037 or cgd:CR3_0605 or cgd:CR3_2078 or amd:AMED_0106 or cgd:CR3_4007 or cgd:CR3_3143 or cti:RALTA_A1059

3. Glutathione Gamma-Glutamylaminopeptidase, EC 2.3.2.2, 3.4.19.13
   H2O + GSH <-> L-Glutamate + Cys-Gly  (cytosol)
   Genes: reh:H16_A0784 or cgd:CR3_4037 or cgd:CR3_0605 or cgd:CR3_2078 or amd:AMED_0106 or cgd:CR3_4007 or cgd:CR3_3143 or cti:RALTA_A1059

4. Gamma-Glutamylcysteine Synthetase, EC 6.3.2.2
   ATP + L-Glutamate + L-Cysteine -> gamma-Glutamylcysteine + ADP + Phosphate + H+  (cytosol)
   Genes: cgd:CR3_0242 or elim:B2M23_00625 or fal:FRAAL4489 or cgd:CR3_2792

5. Glutathione Synthase, EC 6.3.2.3
   ATP + Glycine + gamma-Glutamylcysteine -> ADP + Phosphate + GSH + H+  (cytosol)
   Genes: cgd:CR3_0243

6. Glutathione:L-Amino-Acid 5-Glutamyltransferase, EC 2.3.2.2
   L-Amino acid + GSH <-> (5-L-Glutamyl)-L-amino acid + Cys-Gly  (cytosol)
   Genes: reh:H16_A0784 or cgd:CR3_4037 or cgd:CR3_0605 or cgd:CR3_2078 or amd:AMED_0106 or cgd:CR3_4007 or cgd:CR3_3143 or cti:RALTA_A1059

7. L-cysteinylglycine dipeptidase, EC 3.4.11.1, 3.4.11.2, 3.4.11.23
   H2O + Cys-Gly <-> Glycine + L-Cysteine  (cytosol)
   Genes: cgd:CR3_0811 or tid:Thein_1728 or tmai:FVE67_01885 or cgd:CR3_0415

8. Cytosol Aminopeptidase, EC 3.4.11.1, 3.4.11.2, 3.4.11.23
   H2O + R-S-Cysteinylglycine <-> R-S-Alanine + Glycine  (cytosol)
   Genes: cgd:CR3_0811 or tid:Thein_1728 or tmai:FVE67_01885 or cgd:CR3_0415

9. Glutathione Reductase (Nadph), EC 1.6.4.2, 1.8.1.7
   Oxidized glutathione + NADPH + H+ <-> NADP + 2 GSH  (cytosol)
   Genes: cgd:CR3_2881 or mzh:Mzhil_1631

10. GLUTATHIONE PEROXIDASE 6, EC 1.11.1.9
   H2O2 + 2 GSH -> 2 H2O + Oxidized glutathione  (cytosol)
   Genes: mxa:MXAN_2389 or cgd:CR3_2900 or cgd:CR3_2287

11. 5-OXOPROLINASE-(ATP-HYDROLYSING)-RXN, EC 3.5.2.9
   5-Oxoproline + 2 H2O + ATP <-> ADP + Phosphate + L-Glutamate + H+  (cytosol)
   Genes: cgd:CR3_1516

12. S-adenosylmethioninamine:cadaverine 3-aminopropyltransferase, EC 2.5.1.16
   Cadaverine + S-Adenosylmethioninamine <-> Aminopropylcadaverine + H+ + 5-Methylthioadenosine  (cytosol)
   Genes: cti:RALTA_A2142 or cgd:CR3_2332